A KEGG organism pathway
Organism: Cyclopterus lumpus (lumpfish) (Eukaryotes > Animals > Fishes > other Teleostei) (part 3 of 3)
Genes are placed on KEGG's reference pathway by orthology. The organism may not use every step.

Further reactions
- 2-Oxoadipate <=> Glutaryl-CoA. 2-Oxoadipate + CoA + NAD+ <=> Glutaryl-CoA + CO2 + NADH + H+ (R01933, EC 1.2.1.-). Catalysed by dihydrolipoyl dehydrogenase: dldh; 2-oxoglutarate dehydrogenase E2 component (dihydrolipoamide succinyltransferase): 117727542, dlst; 2-oxoadipate dehydrogenase E1 component: dhtkd1 (117732179).
- Glutaryl-CoA <=> Crotonoyl-CoA. Glutaryl-CoA + Electron-transferring flavoprotein <=> Crotonoyl-CoA + Reduced electron-transferring flavoprotein + CO2 (R02488, EC 1.3.8.6). Catalysed by glutaryl-CoA dehydrogenase: gcdha (117731687), gcdhb (117735508).
- L-2-Aminoadipate 6-semialdehyde <=> N6-(L-1,3-Dicarboxypropyl)-L-lysine. N6-(L-1,3-Dicarboxypropyl)-L-lysine + NAD+ + H2O <=> L-Glutamate + L-2-Aminoadipate 6-semialdehyde + NADH + H+ (R02313, EC 1.5.1.9). Catalysed by alpha-aminoadipic semialdehyde synthase: aass (117732281).
- N6-(L-1,3-Dicarboxypropyl)-L-lysine <=> L-Lysine. N6-(L-1,3-Dicarboxypropyl)-L-lysine + NADP+ + H2O <=> L-Lysine + 2-Oxoglutarate + NADPH + H+ (R00716, EC 1.5.1.8). Catalysed by alpha-aminoadipic semialdehyde synthase: aass.
- L-2-Aminoadipate <=> L-2-Aminoadipate 6-semialdehyde. L-2-Aminoadipate 6-semialdehyde + NAD+ + H2O <=> L-2-Aminoadipate + NADH + H+ (R03102, EC 1.2.1.31). Catalysed by aldehyde dehydrogenase family 7 member A1: aldh7a1.
- L-2-Aminoadipate <=> L-2-Aminoadipate 6-semialdehyde. L-2-Aminoadipate 6-semialdehyde + NADP+ + H2O <=> L-2-Aminoadipate + NADPH + H+ (R03103, EC 1.2.1.31). Catalysed by aldehyde dehydrogenase family 7 member A1: aldh7a1.
- Cephalosporin C <=> (7R)-7-(5-Carboxy-5-oxopentanoyl)aminocephalosporinate. Cephalosporin C + H2O + Oxygen <=> (7R)-7-(5-Carboxy-5-oxopentanoyl)aminocephalosporinate + Ammonia + Hydrogen peroxide (R07400, EC 1.4.3.3). Catalysed by D-amino-acid oxidase: 117736257.
- S-Adenosyl-L-methionine <=> S-Adenosylmethioninamine. S-Adenosyl-L-methionine + H+ <=> S-Adenosylmethioninamine + CO2 (R00178, EC 4.1.1.50). Catalysed by S-adenosylmethionine decarboxylase: amd1 (117727203).
- L-Arginine <=> Urea + L-Ornithine. L-Arginine + H2O <=> L-Ornithine + Urea (R00551, EC 3.5.3.1). Catalysed by arginase: arg1 (117748380), arg2 (117751331).
- L-Arginine <=> L-Citrulline. 2 L-Arginine + 4 Oxygen + 3 NADPH + 3 H+ <=> 2 Nitric oxide + 2 L-Citrulline + 3 NADP+ + 4 H2O (R00557, EC 1.14.13.39). Catalysed by nitric-oxide synthase, brain: nos1 (117736441).
- Propanoyl-CoA <=> (S)-Methylmalonyl-CoA. ATP + Propanoyl-CoA + HCO3- <=> ADP + Orthophosphate + (S)-Methylmalonyl-CoA (R01859, EC 6.4.1.3). Catalysed by propionyl-CoA carboxylase alpha subunit: pcca (117743672); propionyl-CoA carboxylase beta subunit: pccb (117751111).
- Isocitrate <=> 2-Oxoglutarate. Isocitrate + NAD+ <=> 2-Oxoglutarate + CO2 + NADH + H+ (R00709, EC 1.1.1.41). Catalysed by isocitrate dehydrogenase (NAD+): 117728048, idh3b (117730718), idh3a (117732212), 117733215, idh3g (117733339).
- Isocitrate <=> Oxalosuccinate. Isocitrate + NADP+ <=> Oxalosuccinate + NADPH + H+ (R01899, EC 1.1.1.42). Catalysed by isocitrate dehydrogenase: idh2 (117732242), 117748624, idh1 (117750665).
- Oxalosuccinate <=> 2-Oxoglutarate. Oxalosuccinate <=> 2-Oxoglutarate + CO2 (R00268, EC 1.1.1.42). Catalysed by isocitrate dehydrogenase: idh2, 117748624, idh1.
- (S)-Malate <=> Fumarate. (S)-Malate <=> Fumarate + H2O (R01082, EC 4.2.1.2). Catalysed by fumarate hydratase, class II: fh (117729626).
- D-Glucose 1-phosphate <=> alpha-D-Glucose 6-phosphate (R00959, EC 5.4.2.2). Catalysed by phosphoglucomutase: pgm1 (117729549), 117746617; phosphoglucomutase / phosphopentomutase: pgm2 (117735710).
- alpha-D-Glucose 6-phosphate <=> beta-D-Glucose 6-phosphate (R02739, EC 5.3.1.9). Catalysed by glucose-6-phosphate isomerase: gpib (117725607), gpia (117732545).
- beta-D-Glucose 6-phosphate <=> D-Glucono-1,5-lactone 6-phosphate. beta-D-Glucose 6-phosphate + NADP+ <=> D-Glucono-1,5-lactone 6-phosphate + NADPH + H+ (R02736, EC 1.1.1.363, 1.1.1.49). Catalysed by hexose-6-phosphate dehydrogenase: h6pd (117731298).
- D-Glucono-1,5-lactone 6-phosphate <=> 6-Phospho-D-gluconate. D-Glucono-1,5-lactone 6-phosphate + H2O <=> 6-Phospho-D-gluconate (R02035, EC 3.1.1.31). Catalysed by 6-phosphogluconolactonase: pgls (117735131); hexose-6-phosphate dehydrogenase: h6pd.
- 6-Phospho-D-gluconate <=> D-Ribulose 5-phosphate. 6-Phospho-D-gluconate + NADP+ <=> D-Ribulose 5-phosphate + CO2 + NADPH + H+ (R01528, EC 1.1.1.44). Catalysed by 6-phosphogluconate dehydrogenase: pgd (117733335).
- 6-Phospho-D-gluconate <=> D-Ribulose 5-phosphate. 6-Phospho-D-gluconate + NAD+ <=> D-Ribulose 5-phosphate + CO2 + NADH + H+ (R10221, EC 1.1.1.343). Catalysed by 6-phosphogluconate dehydrogenase: pgd.
- alpha-D-Glucose 6-phosphate <=> beta-D-Fructose 6-phosphate (R02740, EC 5.3.1.9). Catalysed by glucose-6-phosphate isomerase: gpib, gpia.
- alpha-D-Glucose 6-phosphate <=> D-Fructose 6-phosphate (R13199, EC 5.3.1.9). Catalysed by glucose-6-phosphate isomerase: gpib, gpia.
- D-Glucose 1-phosphate <=> D-Glucose 6-phosphate (R08639, EC 5.4.2.2). Catalysed by phosphoglucomutase: pgm1, 117746617.
- D-Glucose 6-phosphate <=> D-Glucose. ATP + D-Glucose <=> ADP + D-Glucose 6-phosphate (R00299, EC 2.7.1.1, 2.7.1.2). Catalysed by hexokinase: 117732476, hk2 (117736067), 117743134, 117747706, 117747721; glucokinase: 117736413.
- D-Glucono-1,5-lactone <=> D-Gluconic acid. D-Glucono-1,5-lactone + H2O <=> D-Gluconic acid (R01519, EC 3.1.1.17). Catalysed by gluconolactonase: rgn (117746318).
- D-Gluconic acid <=> 6-Phospho-D-gluconate. ATP + D-Gluconic acid <=> ADP + 6-Phospho-D-gluconate (R01737, EC 2.7.1.12). Catalysed by gluconokinase: 117736837.
- D-Glucose 6-phosphate <=> D-Glucose. D-Glucose 6-phosphate + H2O <=> D-Glucose + Orthophosphate (R00303, EC 3.1.3.9). Catalysed by glucose-6-phosphatase: g6pc3 (117748521), g6pca.2 (117749127), g6pca.1 (117749128).
- D-Glucose 6-phosphate <=> D-Fructose 6-phosphate (R00771, EC 5.3.1.9). Catalysed by glucose-6-phosphate isomerase: gpib, gpia.
- D-Glucose 6-phosphate <=> 1D-myo-Inositol 3-phosphate (R07324, EC 5.5.1.4). Catalysed by myo-inositol-1-phosphate synthase: 117751340.
- 1D-myo-Inositol 3-phosphate <=> myo-Inositol. 1D-myo-Inositol 3-phosphate + H2O <=> myo-Inositol + Orthophosphate (R01187, EC 3.1.3.25). Catalysed by myo-inositol-1(or 4)-monophosphatase: impa1 (117746145), 117749606, 117749647.
- Starch <=> D-Glucose 1-phosphate. Starch + Orthophosphate <=> Amylose + D-Glucose 1-phosphate (R02111, EC 2.4.1.1). Catalysed by glycogen phosphorylase: pygma (117742594), 117747771, pygl (117751098); glycogen debranching enzyme: agla (117746939).
- Starch <=> Maltose + Dextrin. Starch <=> Dextrin + Maltose (R02112, EC 3.2.1.1). Catalysed by alpha-amylase: amy2a (117746473).
- Maltodextrin <=> Maltose. Maltodextrin + H2O <=> Maltose (R11262, EC 3.2.1.1). Catalysed by alpha-amylase: amy2a.
- alpha,alpha-Trehalose <=> D-Glucose. alpha,alpha-Trehalose + H2O <=> 2 D-Glucose (R00010, EC 3.2.1.28). Catalysed by alpha,alpha-trehalase: treh (117742005).
- Succinate <=> Succinyl-CoA. GTP + Succinate + CoA <=> GDP + Orthophosphate + Succinyl-CoA (R00432, EC 6.2.1.4). Catalysed by succinyl-CoA synthetase alpha subunit: suclg1 (117731789); succinyl-CoA synthetase beta subunit: suclg2 (117730845), sucla2 (117750285).
- Succinate <=> Succinyl-CoA. ITP + Succinate + CoA <=> IDP + Orthophosphate + Succinyl-CoA (R00727, EC 6.2.1.4). Catalysed by succinyl-CoA synthetase alpha subunit: suclg1; succinyl-CoA synthetase beta subunit: suclg2, sucla2.
- Succinate <=> Fumarate. Quinone + Succinate <=> Hydroquinone + Fumarate (R02164, EC 1.3.5.1). Catalysed by succinate dehydrogenase (ubiquinone) flavoprotein subunit: sdha (117728331); succinate dehydrogenase (ubiquinone) iron-sulfur subunit: sdhb (117730670), 117734176; succinate dehydrogenase (ubiquinone) membrane anchor subunit: sdhdb (117741191).
- L-Threonine <=> 2-Oxobutanoate. L-Threonine <=> 2-Oxobutanoate + Ammonia (R00996, EC 4.3.1.19). Catalysed by threonine dehydratase: 117744321; L-serine/L-threonine ammonia-lyase: 117736599, sdsl.
- Fe-coproporphyrin III <=> Coproporphyrin III. Fe-coproporphyrin III + 2 H+ <=> Coproporphyrin III + Fe2+ (R11329, EC 4.99.1.9). Catalysed by protoporphyrin/coproporphyrin ferrochelatase: fech.
- Aminofructose 6-phosphate <=> Iminoerythrose 4-phosphate. Aminofructose 6-phosphate + D-Ribose 5-phosphate <=> Iminoerythrose 4-phosphate + Sedoheptulose 7-phosphate (R06590, EC 2.2.1.1). Catalysed by transketolase: 117730855.
- Cadaverine <=> 5-Aminopentanal. Cadaverine + H2O + Oxygen <=> 5-Aminopentanal + Ammonia + Hydrogen peroxide (R06740, EC 1.4.3.21). Catalysed by primary-amine oxidase: aoc2.
- AMP <=> ADP. ADP + H2O <=> AMP + Orthophosphate (R00122, EC 3.6.1.5). Catalysed by apyrase: 117745770, entpd3, entpd1.
- AMP <=> ADP. ATP + AMP <=> 2 ADP (R00127, EC 2.7.4.3). Catalysed by adenylate kinase: 117727449, ak4 (117729611), ak8 (117736910), ak2 (117738648), ak1 (117740909), ak5 (117746603), ak7b (117751672); adenylate kinase: ak6 (117736415); adenylate/nucleoside-diphosphate kinase: ak9.
- AMP <=> IMP. AMP + H2O <=> IMP + Ammonia (R00181, EC 3.5.4.6). Catalysed by AMP deaminase: ampd3a (117728797), 117730291, ampd3b (117731814), ampd2b (117733388), ampd1 (117733557).
- IMP <=> 1-(5'-Phosphoribosyl)-5-formamido-4-imidazolecarboxamide. IMP + H2O <=> 1-(5'-Phosphoribosyl)-5-formamido-4-imidazolecarboxamide (R01127, EC 3.5.4.10). Catalysed by phosphoribosylaminoimidazolecarboxamide formyltransferase / IMP cyclohydrolase: atic (117728789).
- IMP <=> Xanthosine 5'-phosphate. IMP + NAD+ + H2O <=> Xanthosine 5'-phosphate + NADH + H+ (R01130, EC 1.1.1.205). Catalysed by IMP dehydrogenase: impdh1b (117726055), impdh1a (117732195), impdh2 (117733302).
- Xanthosine 5'-phosphate <=> Xanthine. Xanthosine 5'-phosphate + Diphosphate <=> Xanthine + 5-Phospho-alpha-D-ribose 1-diphosphate (R02142, EC 2.4.2.8). Catalysed by hypoxanthine phosphoribosyltransferase: hprt1l (117732225), hprt1 (117737388).
- Xanthosine 5'-phosphate <=> Xanthosine. Xanthosine 5'-phosphate + H2O <=> Xanthosine + Orthophosphate (R02719, EC 3.1.3.5). Catalysed by 5'-nucleotidase: 117727396, nt5c2b (117729920), 117732883, 117739206, nt5c2l1 (117740396), nt5c2a (117743720), 117748917, 117751560; 5'-nucleotidase: nt5e (117727013).
- Xanthosine <=> Xanthine. Xanthosine + Orthophosphate <=> Xanthine + alpha-D-Ribose 1-phosphate (R02297, EC 2.4.2.1). Catalysed by purine-nucleoside phosphorylase: pnp4a (117731035), pnp6 (117732898), pnp5b (117746067), pnp5a (117747845).
- AMP <=> ADP. Nucleoside triphosphate + AMP <=> NDP + ADP (R00333, EC 2.7.4.10). Catalysed by nucleoside-triphosphate--adenylate kinase: ak3 (117740868).
- L-Asparagine <=> L-Aspartate. L-Asparagine + H2O <=> L-Aspartate + Ammonia (R00485, EC 3.5.1.1). Catalysed by L-asparaginase / beta-aspartyl-peptidase: si:dkey-103j14.5 (117743620), asrgl1 (117744183).
- Sulfate <=> Adenylyl sulfate. ATP + Sulfate <=> Diphosphate + Adenylyl sulfate (R00529, EC 2.7.7.4). Catalysed by 3'-phosphoadenosine 5'-phosphosulfate synthase: papss1 (117730456), 117743897.
- L-Asparagine <=> L-Aspartate. ATP + L-Aspartate + L-Glutamine + H2O <=> AMP + Diphosphate + L-Asparagine + L-Glutamate (R00578, EC 6.3.5.4). Catalysed by asparagine synthase (glutamine-hydrolysing): asns (117738844).
- N-Acetylornithine <=> L-Ornithine. N-Acetylornithine + H2O <=> Acetate + L-Ornithine (R00669, EC 3.5.1.14). Catalysed by aminoacylase: 117731034.
- (S)-Lactate <=> Pyruvate. (S)-Lactate + NAD+ <=> Pyruvate + NADH + H+ (R00703, EC 1.1.1.27). Catalysed by L-lactate dehydrogenase: ldhba (117726097), ldha (117731772), ldhbb (117732095).
- Ethanol <=> Acetaldehyde. Ethanol + NADP+ <=> Acetaldehyde + NADPH + H+ (R00746, EC 1.1.1.2). Catalysed by alcohol dehydrogenase (NADP+): akr1a1b (117729540), akr1a1a (117736093).
- Ethanol <=> Acetaldehyde. Ethanol + NAD+ <=> Acetaldehyde + NADH + H+ (R00754, EC 1.1.1.1). Catalysed by S-(hydroxymethyl)glutathione dehydrogenase / alcohol dehydrogenase: 117737430, 117737762, 117751380, 117751381, 117751422, 117751423, 117751565.
- 5-Phosphoribosylamine <=> 5-Phospho-alpha-D-ribose 1-diphosphate. 5-Phosphoribosylamine + Diphosphate + L-Glutamate <=> L-Glutamine + 5-Phospho-alpha-D-ribose 1-diphosphate + H2O (R01072, EC 2.4.2.14). Catalysed by amidophosphoribosyltransferase: ppat (117729934).
- L-Leucine <=> 4-Methyl-2-oxopentanoate. L-Leucine + 2-Oxoglutarate <=> 4-Methyl-2-oxopentanoate + L-Glutamate (R01090, EC 2.6.1.42). Catalysed by branched-chain amino acid aminotransferase: bcat1, bcat2.
- Butanoyl-CoA <=> Crotonoyl-CoA. Butanoyl-CoA + FAD <=> FADH2 + Crotonoyl-CoA (R01175, EC 1.3.3.6, 1.3.8.1). Catalysed by acyl-CoA oxidase: acox1, acox3; butyryl-CoA dehydrogenase: acads (117740888); short-chain 2-methylacyl-CoA dehydrogenase: acadsb (117749241).
- alpha-D-Glucose <=> beta-D-Glucose (R01602, EC 5.1.3.3). Catalysed by aldose 1-epimerase: galm (117744210).
- beta-D-Glucose <=> beta-D-Glucose 6-phosphate. ATP + beta-D-Glucose <=> ADP + beta-D-Glucose 6-phosphate (R01600, EC 2.7.1.1, 2.7.1.2). Catalysed by hexokinase: 117732476, hk2, 117743134, 117747706, 117747721; glucokinase: 117736413.
- beta-D-Glucose <=> beta-D-Glucose 6-phosphate. beta-D-Glucose + ADP <=> beta-D-Glucose 6-phosphate + AMP (R09086, EC 2.7.1.147). Catalysed by ADP-dependent glucokinase: adpgk (117732066), adpgk2 (117749110).
- alpha-D-Glucose <=> alpha-D-Glucose 6-phosphate. ATP + alpha-D-Glucose <=> ADP + alpha-D-Glucose 6-phosphate (R01786, EC 2.7.1.1, 2.7.1.2). Catalysed by hexokinase: 117732476, hk2, 117743134, 117747706, 117747721; glucokinase: 117736413.
- (S)-3-Hydroxybutanoyl-CoA <=> Acetoacetyl-CoA. (S)-3-Hydroxybutanoyl-CoA + NAD+ <=> Acetoacetyl-CoA + NADH + H+ (R01975, EC 1.1.1.35). Catalysed by 3-hydroxyacyl-CoA dehydrogenase: hadh (117738915); enoyl-CoA hydratase / 3-hydroxyacyl-CoA dehydrogenase / 3,2-trans-enoyl-CoA isomerase: ehhadh (117750890).
- 2-Hexaprenyl-3-methyl-5-hydroxy-6-methoxy-1,4-benzoquinone <=> Ubiquinone-6. 2-Hexaprenyl-3-methyl-5-hydroxy-6-methoxy-1,4-benzoquinone + S-Adenosyl-L-methionine <=> Ubiquinone-6 + S-Adenosyl-L-homocysteine (R02175, EC 2.1.1.64). Catalysed by polyprenyldihydroxybenzoate methyltransferase / 3-demethylubiquinol 3-O-methyltransferase: coq3.
- Bilirubin <=> Bilirubin beta-diglucuronide. 2 UDP-glucuronate + Bilirubin <=> 2 UDP + Bilirubin beta-diglucuronide (R02389, EC 2.4.1.17). Catalysed by glucuronosyltransferase: 117732098, 117732491, 117735868, 117736779, 117736891, ugt5d1 (117742698), 117746108, 117748143, ugt5g1 (117748147), 117748157, 117749185, 117750288, 117750916.
- Bilirubin beta-diglucuronide <=> D-Urobilinogen. Bilirubin beta-diglucuronide + 2 H2O + 3 Reduced acceptor <=> D-Urobilinogen + 2 D-Glucuronate + 3 Acceptor (R04979, EC 3.2.1.31). Catalysed by beta-glucuronidase: gusb (117742973).
- Bilirubin <=> Biliverdin. Bilirubin + NAD+ <=> Biliverdin + NADH + H+ (R02391, EC 1.3.1.24). Catalysed by biliverdin reductase: blvra (117746774); biliverdin reductase / flavin reductase: blvrb (117741131).
- Bilirubin <=> Biliverdin. Bilirubin + NADP+ <=> Biliverdin + NADPH + H+ (R02393, EC 1.3.1.24). Catalysed by biliverdin reductase: blvra; biliverdin reductase / flavin reductase: blvrb.
- Prunasin <=> Mandelonitrile. Prunasin + H2O <=> Mandelonitrile + D-Glucose (R02558, EC 3.2.1.21). Catalysed by beta-glucosidase: gba3.
- Long-chain acyl-CoA <=> Long-chain fatty acid. Long-chain acyl-CoA + H2O <=> Long-chain fatty acid + CoA (R09450, EC 3.1.2.2). Catalysed by acyl-coenzyme A thioesterase THEM4: them4 (117745336); acyl-coenzyme A thioesterase 7: acot7 (117734155).
- Long-chain acyl-CoA <=> Long-chain alcohol. Long-chain acyl-CoA + 2 NADPH + 2 H+ <=> Long-chain alcohol + 2 NADP+ + CoA (R10104, EC 1.2.1.84). Catalysed by alcohol-forming fatty acyl-CoA reductase: si:dkey-97m3.1 (117726335), far1 (117731717).
- Prunasin <=> Amygdalin. Prunasin + D-Glucose <=> Amygdalin + H2O (R02985, EC 3.2.1.21). Catalysed by beta-glucosidase: gba3.
- (S)-3-Hydroxybutanoyl-CoA <=> Crotonoyl-CoA. (S)-3-Hydroxybutanoyl-CoA <=> Crotonoyl-CoA + H2O (R03026, EC 4.2.1.17). Catalysed by enoyl-CoA hydratase: echs1 (117744474); enoyl-CoA hydratase / 3-hydroxyacyl-CoA dehydrogenase / 3,2-trans-enoyl-CoA isomerase: ehhadh; enoyl-CoA hydratase / long-chain 3-hydroxyacyl-CoA dehydrogenase: hadhab (117725333).
- (S)-2-Methylbutanoyl-CoA <=> 2-Methylbut-2-enoyl-CoA. (S)-2-Methylbutanoyl-CoA + Acceptor <=> 2-Methylbut-2-enoyl-CoA + Reduced acceptor (R03172, EC 1.3.8.1, 1.3.8.5). Catalysed by butyryl-CoA dehydrogenase: acads; short-chain 2-methylacyl-CoA dehydrogenase: acadsb.
- Links (S)-2-Methylbutanoyl-CoA and CoA. (S)-2-Methylbutanoyl-CoA + Enzyme N6-(dihydrolipoyl)lysine <=> CoA + [Dihydrolipoyllysine-residue (2-methylpropanoyl)transferase] S-(2-methylbutanoyl)dihydrolipoyllysine (R03174, EC 2.3.1.168). Catalysed by 2-oxoisovalerate dehydrogenase E2 component (dihydrolipoyl transacylase): dbt (117729824).
- Lathosterol <=> 5alpha-Cholest-8-en-3beta-ol (R03353, EC 5.3.3.5). Catalysed by cholestenol Delta-isomerase: ebp.
- Calcidiol <=> Vitamin D3. Calcidiol + [Oxidized NADPH---hemoprotein reductase] + H2O <=> Vitamin D3 + [Reduced NADPH---hemoprotein reductase] + Oxygen (R03611, EC 1.14.14.24). Catalysed by vitamin D 25-hydroxylase: cyp2r1 (117751469).
- 5-Phosphoribosylamine <=> 5'-Phosphoribosylglycinamide. ATP + 5-Phosphoribosylamine + Glycine <=> ADP + Orthophosphate + 5'-Phosphoribosylglycinamide (R04144, EC 6.3.4.13). Catalysed by phosphoribosylamine--glycine ligase / phosphoribosylglycinamide formyltransferase / phosphoribosylformylglycinamidine cyclo-ligase: gart (117744041).
- 5'-Phosphoribosylglycinamide <=> 5'-Phosphoribosyl-N-formylglycinamide. 10-Formyltetrahydrofolate + 5'-Phosphoribosylglycinamide <=> Tetrahydrofolate + 5'-Phosphoribosyl-N-formylglycinamide (R04325, EC 2.1.2.2). Catalysed by phosphoribosylamine--glycine ligase / phosphoribosylglycinamide formyltransferase / phosphoribosylformylglycinamidine cyclo-ligase: gart.
- 5'-Phosphoribosyl-N-formylglycinamide <=> 2-(Formamido)-N1-(5'-phosphoribosyl)acetamidine. ATP + 5'-Phosphoribosyl-N-formylglycinamide + L-Glutamine + H2O <=> ADP + Orthophosphate + 2-(Formamido)-N1-(5'-phosphoribosyl)acetamidine + L-Glutamate (R04463, EC 6.3.5.3). Catalysed by phosphoribosylformylglycinamidine synthase: pfas (117730026).
- 2-(Formamido)-N1-(5'-phosphoribosyl)acetamidine <=> Aminoimidazole ribotide. ATP + 2-(Formamido)-N1-(5'-phosphoribosyl)acetamidine <=> ADP + Orthophosphate + Aminoimidazole ribotide (R04208, EC 6.3.3.1). Catalysed by phosphoribosylamine--glycine ligase / phosphoribosylglycinamide formyltransferase / phosphoribosylformylglycinamidine cyclo-ligase: gart.
- 1-(5-Phospho-D-ribosyl)-5-amino-4-imidazolecarboxylate <=> Aminoimidazole ribotide. 1-(5-Phospho-D-ribosyl)-5-amino-4-imidazolecarboxylate <=> Aminoimidazole ribotide + CO2 (R04209, EC 4.1.1.21). Catalysed by phosphoribosylaminoimidazole carboxylase / phosphoribosylaminoimidazole-succinocarboxamide synthase: 117729933, paics (117729935).
- 1-(5-Phospho-D-ribosyl)-5-amino-4-imidazolecarboxylate <=> 1-(5'-Phosphoribosyl)-5-amino-4-(N-succinocarboxamide)-imidazole. ATP + 1-(5-Phospho-D-ribosyl)-5-amino-4-imidazolecarboxylate + L-Aspartate <=> ADP + Orthophosphate + 1-(5'-Phosphoribosyl)-5-amino-4-(N-succinocarboxamide)-imidazole (R04591, EC 6.3.2.6). Catalysed by phosphoribosylaminoimidazole carboxylase / phosphoribosylaminoimidazole-succinocarboxamide synthase: 117729933, paics.
- 1-(5'-Phosphoribosyl)-5-amino-4-(N-succinocarboxamide)-imidazole <=> 1-(5'-Phosphoribosyl)-5-amino-4-imidazolecarboxamide. 1-(5'-Phosphoribosyl)-5-amino-4-(N-succinocarboxamide)-imidazole <=> Fumarate + 1-(5'-Phosphoribosyl)-5-amino-4-imidazolecarboxamide (R04559, EC 4.3.2.2). Catalysed by adenylosuccinate lyase: adsl (117735473).
- 1-(5'-Phosphoribosyl)-5-amino-4-imidazolecarboxamide <=> 1-(5'-Phosphoribosyl)-5-formamido-4-imidazolecarboxamide. 10-Formyltetrahydrofolate + 1-(5'-Phosphoribosyl)-5-amino-4-imidazolecarboxamide <=> Tetrahydrofolate + 1-(5'-Phosphoribosyl)-5-formamido-4-imidazolecarboxamide (R04560, EC 2.1.2.3). Catalysed by phosphoribosylaminoimidazolecarboxamide formyltransferase / IMP cyclohydrolase: atic.
- (2S,3S)-3-Hydroxy-2-methylbutanoyl-CoA <=> 2-Methylacetoacetyl-CoA. (2S,3S)-3-Hydroxy-2-methylbutanoyl-CoA + NAD+ <=> 2-Methylacetoacetyl-CoA + NADH + H+ (R04203, EC 1.1.1.178, 1.1.1.35). Catalysed by 3-hydroxyacyl-CoA dehydrogenase: hadh; enoyl-CoA hydratase / 3-hydroxyacyl-CoA dehydrogenase / 3,2-trans-enoyl-CoA isomerase: ehhadh; 3-hydroxyacyl-CoA dehydrogenase / 3-hydroxy-2-methylbutyryl-CoA dehydrogenase: hsd17b10 (117733173), 117733856.
- (2S,3S)-3-Hydroxy-2-methylbutanoyl-CoA <=> 2-Methylbut-2-enoyl-CoA. (2S,3S)-3-Hydroxy-2-methylbutanoyl-CoA <=> 2-Methylbut-2-enoyl-CoA + H2O (R04204, EC 4.2.1.17). Catalysed by enoyl-CoA hydratase: echs1; enoyl-CoA hydratase / 3-hydroxyacyl-CoA dehydrogenase / 3,2-trans-enoyl-CoA isomerase: ehhadh; enoyl-CoA hydratase / long-chain 3-hydroxyacyl-CoA dehydrogenase: hadhab.
- Lathosterol <=> 7-Dehydrocholesterol. Lathosterol + 2 Ferrocytochrome b5 + Oxygen + 2 H+ <=> 7-Dehydrocholesterol + 2 Ferricytochrome b5 + 2 H2O (R07215, EC 1.14.19.20). Catalysed by Delta7-sterol 5-desaturase: 117732261, sc5d.
- 1,7-Dimethylxanthine <=> 5-Acetylamino-6-formylamino-3-methyluracil (R07940, EC 2.3.1.5). Catalysed by arylamine N-acetyltransferase: 117728759.
- 1,7-Dimethylxanthine <=> 1,7-Dimethyluric acid. 1,7-Dimethylxanthine + Oxygen + H2O <=> 1,7-Dimethyluric acid + Hydrogen peroxide (R07977, EC 1.17.3.2). Catalysed by xanthine dehydrogenase/oxidase: xdh (117745219).
- alpha-D-Glucose <=> alpha-D-Glucose 6-phosphate. alpha-D-Glucose + ADP <=> alpha-D-Glucose 6-phosphate + AMP (R09085, EC 2.7.1.147). Catalysed by ADP-dependent glucokinase: adpgk, adpgk2.
- Very-long-chain (3R)-3-hydroxyacyl-CoA <=> Very-long-chain 3-oxoacyl-CoA. Very-long-chain (3R)-3-hydroxyacyl-CoA + NADP+ <=> Very-long-chain 3-oxoacyl-CoA + NADPH + H+ (R10826, EC 1.1.1.330). Catalysed by 17beta-estradiol 17-dehydrogenase / very-long-chain 3-oxoacyl-CoA reductase: hsd17b12b (117727082), hsd17b12a (117731836), hsd20b2 (117742355).
- Very-long-chain (3R)-3-hydroxyacyl-CoA <=> Very-long-chain trans-2,3-dehydroacyl-CoA. Very-long-chain (3R)-3-hydroxyacyl-CoA <=> Very-long-chain trans-2,3-dehydroacyl-CoA + H2O (R10827, EC 4.2.1.134). Catalysed by very-long-chain (3R)-3-hydroxyacyl-CoA dehydratase: hacd3 (117732443), hacd4 (117747413), hacd1 (117749473), hacd2 (117750113), 117751210.
- Very-long-chain trans-2,3-dehydroacyl-CoA <=> Very-long-chain acyl-CoA. Very-long-chain acyl-CoA + NADP+ <=> Very-long-chain trans-2,3-dehydroacyl-CoA + NADPH + H+ (R10828, EC 1.3.1.93). Catalysed by very-long-chain enoyl-CoA reductase: tecra (117734556), tecrb (117745850), 117749633.
- UDP-glucose <=> D-Glucose 1-phosphate. UDP-glucose + H2O <=> UMP + D-Glucose 1-phosphate (R00287, EC 3.6.1.9). Catalysed by ectonucleotide pyrophosphatase/phosphodiesterase family member 1/3: enpp1 (117727377), 117739224.
- UDP-glucose <=> D-Glucose 1-phosphate. UTP + D-Glucose 1-phosphate <=> Diphosphate + UDP-glucose (R00289, EC 2.7.7.9). Catalysed by UTP--glucose-1-phosphate uridylyltransferase: 117732822, ugp2b (117743763).
- UDP-glucose <=> Amylose. UDP-glucose + Amylose <=> UDP + Amylose (R00292, EC 2.4.1.11). Catalysed by glycogen synthase: gys2 (117726209), gys1 (117734505); glycogenin: gyg2 (117745238), 117749326, gyg1a (117751123).
- D-Fructose <=> D-Fructose 6-phosphate. ATP + D-Fructose <=> ADP + D-Fructose 6-phosphate (R00760, EC 2.7.1.1). Catalysed by hexokinase: 117732476, hk2, 117743134, 117747706, 117747721.
- Sucrose <=> D-Fructose. Sucrose + H2O <=> D-Fructose + D-Glucose (R00801, EC 3.2.1.20). Catalysed by maltase-glucoamylase: si (117741804); lysosomal alpha-glucosidase: si:ch73-12o23.1 (117748776); neutral alpha-glucosidase C: ganc (117725367).
- (S)-3-Methyl-2-oxopentanoic acid + Enzyme N6-(lipoyl)lysine <=> [Dihydrolipoyllysine-residue (2-methylpropanoyl)transferase] S-(2-methylbutanoyl)dihydrolipoyllysine + CO2 (R04225, EC 1.2.4.4). Catalysed by 2-oxoisovalerate dehydrogenase E1 component subunit alpha: bckdha (117741328); 2-oxoisovalerate dehydrogenase E1 component subunit beta: bckdhb (117728027).
- Episterol + 2 Ferrocytochrome b5 + Oxygen + 2 H+ <=> 5,7,24(28)-Ergostatrienol + 2 Ferricytochrome b5 + 2 H2O (R07505). Catalysed by Delta7-sterol 5-desaturase: 117732261, sc5d.
- Enzyme N6-(dihydrolipoyl)lysine + NAD+ <=> Enzyme N6-(lipoyl)lysine + NADH + H+ (R07618, EC 1.8.1.4). Catalysed by dihydrolipoyl dehydrogenase: dldh.

Other genes on the map
- pdhx (117732499): dihydrolipoamide dehydrogenase-binding protein of pyruvate dehydrogenase complex [K13997]
- bpnt2 (117746600): inositol monophosphatase 3 [K15759; EC 3.1.3.7]

Name of this pathway: Biosynthesis of secondary metabolites - Cyclopterus lumpus (lumpfish)
KEGG pathway clum01110

Modules complete in this genome
- C10-C20 isoprenoid biosynthesis, non-plant eukaryotes (M00367)
- C5 isoprenoid biosynthesis, mevalonate pathway (M00095)
- Heme biosynthesis, animals and fungi, glycine => heme (M00868)
